Akkermansia muciniphila ATCC BAA 835 (maitevs/proyecto_redes): Glycerophospholipid metabolism
Organism: Akkermansia muciniphila
106 reactions and 10 genes.
The model file names no subsystems; reactions are grouped by the subsystem or pathway that their identifiers have in BiGG, VMH, KEGG or MetaCyc, so a group may be only a fragment of its pathway.

1. 14-methyl-hexa-decanoyl-ACP[acyl-carrier-protein] transferase (AIHPDCOATA)
   14-methyl-hexa-decanoyl-ACP + Coenzyme A ⇌ Acyl carrier protein + Fa12coa,Anteiso-C17:0 CoA Anteisoheptadecanoyl-CoA  (cytosol)
   Genes: 349741.23.peg.1783

2. 2-methylbutanoyl-CoA[acyl-carrier-protein] transferase (2MBCOATA)
   (R)2-methylbutyrylCoA + Acyl carrier protein ⇌ 2-methylbutanoyl-ACP,2-methylbutyryl-ACP + Coenzyme A  (cytosol)
   Genes: 349741.23.peg.1783

3. 12-methyl-tetra-decanoyl-ACP[acyl-carrier-protein] transferase (AIPDCOATA)
   12-methyl-tetra-decanoyl-ACP + Coenzyme A ⇌ Acyl carrier protein + Fa4coa,Anteiso-C15:0 CoA Anteisopentadecanoyl-CoA  (cytosol)
   Genes: 349741.23.peg.1783

4. 2-methylpropionyl-CoA[acyl-carrier-protein] transferase (IBCOATA)
   Acyl carrier protein + Isobutylyrl-CoA ⇌ 2-methylpropionyl-ACP,isobutyryl-ACP + Coenzyme A  (cytosol)
   Genes: 349741.23.peg.1783

5. 14-methyl-pentadecanoyl-ACP[acyl-carrier-protein] transferase (IHDCOATA)
   14-methyl-pentadecanoyl-ACP + Coenzyme A ⇌ Acyl carrier protein + Fa6coa,Iso-C16:0 CoA Isohexadecanoyl-CoA  (cytosol)
   Genes: 349741.23.peg.1783

6. 15-methyl-hexa-decanoyl-ACP[acyl-carrier-protein] transferase (IHPDCOATA)
   15-methyl-hexa-decanoyl-ACP + Coenzyme A ⇌ Acyl carrier protein + Fa11coa, Iso-C17:0 CoA Isoheptadecanoyl-CoA  (cytosol)
   Genes: 349741.23.peg.1783

7. 13-methyl-tetra-decanoyl-ACP[acyl-carrier-protein] transferase (IPDCOATA)
   13-methyl-tetra-decanoyl-ACP + Coenzyme A ⇌ Acyl carrier protein + Fa3coa,Iso-C15:0 CoA Isopentadecanoyl-CoA  (cytosol)
   Genes: 349741.23.peg.1783

8. 12-methyl-tridecanoyl-ACP[acyl-carrier-protein] transferase (ITDCOATA)
   12-methyl-tridecanoyl-ACP + Coenzyme A ⇌ Acyl carrier protein + Fa1coa,Iso-C14:0 CoA Isotetradecanoyl-CoA  (cytosol)
   Genes: 349741.23.peg.1783

9. 3-methylbutanoyl-CoA[acyl-carrier-protein] transferase (IVCOATA)
   Acyl carrier protein + Isovaleryl-CoA ⇌ 3-methylbutanoyl-ACP,isovaleryl-ACP + Coenzyme A  (cytosol)
   Genes: 349741.23.peg.1783

10. Hexadecanoyl-ACP[acyl-carrier-protein] transferase (PMTCOATA)
   Coenzyme A + Palmitoyl-ACP (n-C16:0ACP) ⇌ Acyl carrier protein + Palmityl-CoA  (cytosol)
   Genes: 349741.23.peg.1783

11. Stearyl-ACP[acyl-carrier-protein] transferase (STCOATA)
   Coenzyme A + Octadecanoyl-ACP (n-C18:0ACP) ⇌ Acyl carrier protein + Stearoyl-CoA (n-C18:0CoA)  (cytosol)
   Genes: 349741.23.peg.1783

12. Tetradecanoyl-ACP[acyl-carrier-protein] transferase (TDCOATA)
   Coenzyme A + Myristoyl-ACP (n-C14:0ACP) ⇌ Acyl carrier protein + Tetradecanoyl-CoA (n-C14:0CoA)  (cytosol)
   Genes: 349741.23.peg.1783

13. Myristoyl-1-acylglycerol-3-phosphate O-acyltransferase (ACOAAGPAT140)
   1-tetradecanoyl-sn-glycerol 3-phosphate + Tetradecanoyl-CoA (n-C14:0CoA) → Coenzyme A + 1,2-ditetradecanoyl-sn-glycerol 3-phosphate  (cytosol)
   Genes: 349741.23.peg.694

14. CDP-diacylglycerol synthetase (n-C14:0) (DASYN140), EC 2.7.7.41
   CTP + Proton + 1,2-ditetradecanoyl-sn-glycerol 3-phosphate → CDP-1,2-ditetradecanoylglycerol + Diphosphate  (cytosol)
   Genes: 349741.23.peg.1936

15. Phosphatidylglycerol synthase (n-C14:0) (PGSA140)
   CDP-1,2-ditetradecanoylglycerol + Glycerol 3-phosphate → CMP + Proton + Phosphatidylglycerophosphate (ditetradecanoyl, n-C14:0)  (cytosol)
   Genes: 349741.23.peg.16

16. Phosphatidylserine syntase (n-C14:0) (PSSA140)
   CDP-1,2-ditetradecanoylglycerol + L-serine → CMP + Proton + Phosphatidylserine (ditetradecanoyl, n-C14:0)  (cytosol)
   Genes: 349741.23.peg.1622

17. Phosphatidylserine decarboxylase (n-C14:0) (PSD140)
   Proton + Phosphatidylserine (ditetradecanoyl, n-C14:0) → Carbon dioxide + Phosphatidylethanolamine (ditetradecanoyl, n-C14:0)  (cytosol)
   Genes: 349741.23.peg.1958

18. Stearoyl-1-acylglycerol-3-phosphate O-acyltransferase (ACOAAGPAT180)
   1-octadecanoyl-sn-glycerol 3-phosphate + Stearoyl-CoA (n-C18:0CoA) → Coenzyme A + 1,2-dioctadecanoyl-sn-glycerol 3-phosphate  (cytosol)
   Genes: 349741.23.peg.694

19. CDP-diacylglycerol synthetase (n-C18:0) (DASYN180), EC 2.7.7.41
   CTP + Proton + 1,2-dioctadecanoyl-sn-glycerol 3-phosphate → CDP-1,2-dioctadecanoylglycerol + Diphosphate  (cytosol)
   Genes: 349741.23.peg.1936

20. Phosphatidylglycerol synthase (n-C18:0) (PGSA180), EC 2.7.8.5
   CDP-1,2-dioctadecanoylglycerol + Glycerol 3-phosphate → CMP + Proton + Phosphatidylglycerophosphate (dioctadecanoyl, n-C18:0)  (cytosol)
   Genes: 349741.23.peg.16

21. Phosphatidylglycerol phosphate phosphatase (n-C18:0) (PGPP180), EC 3.1.3.27
   Water + Phosphatidylglycerophosphate (dioctadecanoyl, n-C18:0) → Phosphatidylglycerol (dioctadecanoyl, n-C18:0) + Hydrogenphosphate  (cytosol)

22. Stearoyl-cardiolipin synthase (CLPNS180)
   2 Phosphatidylglycerol (dioctadecanoyl, n-C18:0) ⇌ Cardiolipin (tetraoctadecanoyl, n-C18:0) + Glycerol  (cytosol)
   Genes: 349741.23.peg.2408

23. Myristoyl-cardiolipin synthase (CLPNS140)
   2 Phosphatidylglycerol (ditetradecanoyl, n-C14:0) ⇌ Cardiolipin (tetratetradecanoyl, n-C14:0) + Glycerol  (cytosol)
   Genes: 349741.23.peg.2408

24. Palmitoyl-cardiolipin synthase (CLPNS160)
   2 Phosphatidylglycerol (dihexadecanoyl, n-C16:0) ⇌ Cardiolipin (tetrahexadecanoyl, n-C16:0) + Glycerol  (cytosol)
   Genes: 349741.23.peg.2408

25. Anteisopentadecanoyl-cardiolipin synthase (CLPNSAI15)
   2 Phosphatidylglycerol (12-methyl-tetradecanoyl, anteiso-C15) ⇌ Cardiolipin (12-methyl-tetradecanoyl, anteiso-C15) + Glycerol  (cytosol)
   Genes: 349741.23.peg.2408

26. Anteisoheptadecanoyl-cardiolipin synthase (CLPNSAI17)
   2 Phosphatidylglycerol (14-methyl-hexadecanoyl, anteiso-C17) ⇌ Cardiolipin (14-methyl-hexadecanoyl, anteiso-C17) + Glycerol  (cytosol)
   Genes: 349741.23.peg.2408

27. Isotetradecanoyl-cardiolipin synthase (CLPNSI14)
   2 Phosphatidylglycerol (12-methyltridecanoyl, iso-C14) ⇌ Cardiolipin (12-methyl-tridecanoyl, iso-C14) + Glycerol  (cytosol)
   Genes: 349741.23.peg.2408

28. Isopentadecanoyl-cardiolipin synthase (CLPNSI15)
   2 Phosphatidylglycerol (13-methyltetradecanoyl, iso-C15) ⇌ Cardiolipin (13-methyl-tetradecanoyl, iso-C15) + Glycerol  (cytosol)
   Genes: 349741.23.peg.2408

29. Isohexadecanoyl-cardiolipin synthase (CLPNSI16)
   2 Phosphatidylglycerol (14-methylpentadecanoyl, iso-C16) ⇌ Cardiolipin (14-methyl-pentadecanoyl, iso-C16) + Glycerol  (cytosol)
   Genes: 349741.23.peg.2408

30. Isoheptadecanoyl-cardiolipin synthase (CLPNSI17)
   2 Phosphatidylglycerol (15-methyl-hexadecanoyl, iso-C17) ⇌ Cardiolipin (15-methyl-hexadecanoyl, iso-C17) + Glycerol  (cytosol)
   Genes: 349741.23.peg.2408

31. Phosphatidylserine syntase (n-C18:0) (PSSA180), EC 2.7.8.8
   CDP-1,2-dioctadecanoylglycerol + L-serine → CMP + Proton + Phosphatidylserine (dioctadecanoyl, n-C18:0)  (cytosol)
   Genes: 349741.23.peg.1622

32. Phosphatidylserine decarboxylase (n-C18:0) (PSD180), EC 4.1.1.65
   Proton + Phosphatidylserine (dioctadecanoyl, n-C18:0) → Carbon dioxide + Phosphatidylethanolamine (dioctadecanoyl, n-C18:0)  (cytosol)
   Genes: 349741.23.peg.1958

33. Palmitoyl-1-acylglycerol-3-phosphate O-acyltransferase (ACOAAGPAT160)
   1-hexadecanoyl-sn-glycerol 3-phosphate + Palmityl-CoA → Coenzyme A + Phosphatidate-Bile-Pc-Pool  (cytosol)
   Genes: 349741.23.peg.694

34. CDP-diacylglycerol synthetase (n-C16:0) (DASYN160), EC 2.7.7.41
   CTP + Proton + Phosphatidate-Bile-Pc-Pool → CDP-1,2-dihexadecanoylglycerol + Diphosphate  (cytosol)
   Genes: 349741.23.peg.1936

35. Phosphatidylglycerol synthase (n-C16:0) (PGSA160), EC 2.7.8.5
   CDP-1,2-dihexadecanoylglycerol + Glycerol 3-phosphate → CMP + Proton + Phosphatidylglycerophosphate (dihexadecanoyl, n-C16:0)  (cytosol)
   Genes: 349741.23.peg.16

36. Phosphatidylserine syntase (n-C16:0) (PSSA160), EC 2.7.8.8
   CDP-1,2-dihexadecanoylglycerol + L-serine → CMP + Proton + Phosphatidylserine (dihexadecanoyl, n-C16:0)  (cytosol)
   Genes: 349741.23.peg.1622

37. Phosphatidylserine decarboxylase (n-C16:0) (PSD160), EC 4.1.1.65
   Proton + Phosphatidylserine (dihexadecanoyl, n-C16:0) → Carbon dioxide + 1,2-Dihexadecanoyl-sn-glycerol 3-phosphatydiletanolamine  (cytosol)
   Genes: 349741.23.peg.1958

38. Isotetradecanoyl-1-acylglycerol-3-phosphate O-acyltransferase (ACOAAGPATI14)
   1-isotetradecanoyl-sn-glycerol 3-phosphate (12-methyl-tridecanoyl, iso-C14) + Fa1coa,Iso-C14:0 CoA Isotetradecanoyl-CoA → Coenzyme A + Proton + 1,2-diisotetradecanoyl-sn-glycerol 3-phosphate (12-methyl-tridecanoyl, iso-C14)  (cytosol)
   Genes: 349741.23.peg.694

39. Isotetradecanoyl-phosphatidate cytidylyltransferase (DASYNI14)
   CTP + Proton + 1,2-diisotetradecanoyl-sn-glycerol 3-phosphate (12-methyl-tridecanoyl, iso-C14) → CDP-1,2-diisotetradecanoylglycerol (12-methyl-tridecanoyl, iso-C14) + Diphosphate  (cytosol)
   Genes: 349741.23.peg.1936

40. Isotetradecanoyl-CDPdiacylglycerolsn-glycerol-3-phosphate 3-phosphatidyltransferase (PGSAI14)
   CDP-1,2-diisotetradecanoylglycerol (12-methyl-tridecanoyl, iso-C14) + Glycerol 3-phosphate → CMP + Proton + Phosphatidylglycerophosphate (12-methyltridecanoyl, iso-C14)  (cytosol)
   Genes: 349741.23.peg.16

41. Isotetradecanoyl-CDPdiacylglycerol-serine O-phosphatidyltransferase (PSSAI14)
   CDP-1,2-diisotetradecanoylglycerol (12-methyl-tridecanoyl, iso-C14) + L-serine → CMP + Proton + Phosphatidylserine (12-methyl-tridecanoyl, iso-C14)  (cytosol)
   Genes: 349741.23.peg.1622

42. Isotetradecanoyl-phosphatidylserine decarboxylase (PSDI14)
   Proton + Phosphatidylserine (12-methyl-tridecanoyl, iso-C14) → Carbon dioxide + Phosphatidylethanolamine (12-methyl-tridecanoyl, iso-C14)  (cytosol)
   Genes: 349741.23.peg.1958

43. Isotetradecanoyl-glycerol-3-phosphate O-acyltransferase (G3PATI14)
   Glycerol 3-phosphate + Proton + Fa1coa,Iso-C14:0 CoA Isotetradecanoyl-CoA → 1-isotetradecanoyl-sn-glycerol 3-phosphate (12-methyl-tridecanoyl, iso-C14) + Coenzyme A  (cytosol)
   Genes: 349741.23.peg.939 and 349741.23.peg.315

44. Isopentadecanoyl-1-acylglycerol-3-phosphate O-acyltransferase (ACOAAGPATI15)
   1-isopentadecanoyl-sn-glycerol 3-phosphate (13-methyl-tetradecanoyl, iso-C15) + Fa3coa,Iso-C15:0 CoA Isopentadecanoyl-CoA → Coenzyme A + Proton + 1,2-diisopentadecanoyl-sn-glycerol 3-phosphate (13-methyl-tetradecanoyl, iso-C15)  (cytosol)
   Genes: 349741.23.peg.694

45. Isopentadecanoyl-phosphatidate cytidylyltransferase (DASYNI15)
   CTP + Proton + 1,2-diisopentadecanoyl-sn-glycerol 3-phosphate (13-methyl-tetradecanoyl, iso-C15) → CDP-1,2-diisopentadecanoylglycerol (13-methyl-tetradecanoyl, iso-C15) + Diphosphate  (cytosol)
   Genes: 349741.23.peg.1936

46. Isopentadecanoyl-CDPdiacylglycerolsn-glycerol-3-phosphate 3-phosphatidyltransferase (PGSAI15)
   CDP-1,2-diisopentadecanoylglycerol (13-methyl-tetradecanoyl, iso-C15) + Glycerol 3-phosphate → CMP + Proton + Phosphatidylglycerophosphate (13-methyltetradecanoyl, iso-C15)  (cytosol)
   Genes: 349741.23.peg.16

47. Isopentadecanoyl-CDPdiacylglycerol-serine O-phosphatidyltransferase (PSSAI15)
   CDP-1,2-diisopentadecanoylglycerol (13-methyl-tetradecanoyl, iso-C15) + L-serine → CMP + Proton + Phosphatidylserine (13-methyl-tetradecanoyl, iso-C15)  (cytosol)
   Genes: 349741.23.peg.1622

48. Isopentadecanoyl-phosphatidylserine decarboxylase (PSDI15)
   Proton + Phosphatidylserine (13-methyl-tetradecanoyl, iso-C15) → Carbon dioxide + Phosphatidylethanolamine (13-methyl-tetradecanoyl, iso-C15)  (cytosol)
   Genes: 349741.23.peg.1958

49. Isopentadecanoyl-glycerol-3-phosphate O-acyltransferase (G3PATI15)
   Glycerol 3-phosphate + Proton + Fa3coa,Iso-C15:0 CoA Isopentadecanoyl-CoA → 1-isopentadecanoyl-sn-glycerol 3-phosphate (13-methyl-tetradecanoyl, iso-C15) + Coenzyme A  (cytosol)
   Genes: 349741.23.peg.939 and 349741.23.peg.315

50. Isoheptadecanoyl-1-acylglycerol-3-phosphate O-acyltransferase (ACOAAGPATI17)
   1-isoheptadecanoyl-sn-glycerol 3-phosphate (15-methyl-hexadecanoyl, iso-C17) + Fa11coa, Iso-C17:0 CoA Isoheptadecanoyl-CoA → Coenzyme A + 1,2-diisoheptadecanoyl-sn-glycerol 3-phosphate (15-methyl-hexadecanoyl, iso-C17)  (cytosol)
   Genes: 349741.23.peg.694

51. Isoheptadecanoyl-phosphatidate cytidylyltransferase (DASYNI17)
   CTP + Proton + 1,2-diisoheptadecanoyl-sn-glycerol 3-phosphate (15-methyl-hexadecanoyl, iso-C17) → CDP-1,2-diisoheptadecanoylglycerol (15-methyl-hexadecanoyl, iso-C17) + Diphosphate  (cytosol)
   Genes: 349741.23.peg.1936

52. Isoheptadecanoyl-CDPdiacylglycerolsn-glycerol-3-phosphate 3-phosphatidyltransferase (PGSAI17)
   CDP-1,2-diisoheptadecanoylglycerol (15-methyl-hexadecanoyl, iso-C17) + Glycerol 3-phosphate → CMP + Proton + Phosphatidylglycerophosphate (15-methyl-hexadecanoyl, iso-C17)  (cytosol)
   Genes: 349741.23.peg.16

53. Isoheptadecanoyl-Phosphatidylglycerophosphate phosphohydrolase (PGPPI17)
   Water + Phosphatidylglycerophosphate (15-methyl-hexadecanoyl, iso-C17) → Phosphatidylglycerol (15-methyl-hexadecanoyl, iso-C17) + Hydrogenphosphate  (cytosol)

54. Isoheptadecanoyl-CDPdiacylglycerol-serine O-phosphatidyltransferase (PSSAI17)
   CDP-1,2-diisoheptadecanoylglycerol (15-methyl-hexadecanoyl, iso-C17) + L-serine → CMP + Proton + Phosphatidylserine (15-methyl-hexadecanoyl, iso-C17)  (cytosol)
   Genes: 349741.23.peg.1622

55. Isoheptadecanoyl-phosphatidylserine decarboxylase (PSDI17)
   Proton + Phosphatidylserine (15-methyl-hexadecanoyl, iso-C17) → Carbon dioxide + Phosphatidylethanolamine (15-methyl-hexadecanoyl, iso-C17)  (cytosol)
   Genes: 349741.23.peg.1958

56. Isoheptadecanoyl-glycerol-3-phosphate O-acyltransferase (G3PATI17)
   Glycerol 3-phosphate + Fa11coa, Iso-C17:0 CoA Isoheptadecanoyl-CoA → 1-isoheptadecanoyl-sn-glycerol 3-phosphate (15-methyl-hexadecanoyl, iso-C17) + Coenzyme A  (cytosol)
   Genes: 349741.23.peg.939 and 349741.23.peg.315

57. Isohexadecanoyl-1-acylglycerol-3-phosphate O-acyltransferase (ACOAAGPATI16)
   1-isohexadecanoyl-sn-glycerol 3-phosphate (14-methyl-pentadecanoyl, iso-C16) + Fa6coa,Iso-C16:0 CoA Isohexadecanoyl-CoA → Coenzyme A + Proton + 1,2-diisohexadecanoyl-sn-glycerol 3-phosphate (14-methyl-pentadecanoyl, iso-C16)  (cytosol)
   Genes: 349741.23.peg.694

58. Isohexadecanoyl-phosphatidate cytidylyltransferase (DASYNI16)
   CTP + Proton + 1,2-diisohexadecanoyl-sn-glycerol 3-phosphate (14-methyl-pentadecanoyl, iso-C16) → CDP-1,2-diisohexadecanoylglycerol (14-methyl-pentadecanoyl, iso-C16) + Diphosphate  (cytosol)
   Genes: 349741.23.peg.1936

59. Isohexadecanoyl-CDPdiacylglycerolsn-glycerol-3-phosphate 3-phosphatidyltransferase (PGSAI16)
   CDP-1,2-diisohexadecanoylglycerol (14-methyl-pentadecanoyl, iso-C16) + Glycerol 3-phosphate → CMP + Proton + Phosphatidylglycerophosphate (14-methylpentadecanoyl, iso-C16)  (cytosol)
   Genes: 349741.23.peg.16

60. Isohexadecanoyl-CDPdiacylglycerol-serine O-phosphatidyltransferase (PSSAI16)
   CDP-1,2-diisohexadecanoylglycerol (14-methyl-pentadecanoyl, iso-C16) + L-serine → CMP + Proton + Phosphatidylserine (14-methyl-pentadecanoyl, iso-C16)  (cytosol)
   Genes: 349741.23.peg.1622

61. Isohexadecanoyl-phosphatidylserine decarboxylase (PSDI16)
   Proton + Phosphatidylserine (14-methyl-pentadecanoyl, iso-C16) → Carbon dioxide + Phosphatidylethanolamine (14-methyl-pentadecanoyl, iso-C16)  (cytosol)
   Genes: 349741.23.peg.1958

62. Isohexadecanoyl-glycerol-3-phosphate O-acyltransferase (G3PATI16)
   Glycerol 3-phosphate + Proton + Fa6coa,Iso-C16:0 CoA Isohexadecanoyl-CoA → 1-isohexadecanoyl-sn-glycerol 3-phosphate (14-methyl-pentadecanoyl, iso-C16) + Coenzyme A  (cytosol)
   Genes: 349741.23.peg.939 and 349741.23.peg.315

63. Anteisopentadecanoyl-1-acylglycerol-3-phosphate O-acyltransferase (ACOAAGPATAI15)
   1-anteisopentadecanoyl-sn-glycerol 3-phosphate (12-methyl-tetradecanoyl, anteiso-C15) + Fa4coa,Anteiso-C15:0 CoA Anteisopentadecanoyl-CoA → Coenzyme A + Proton + 1,2-dianteisopentadecanoyl-sn-glycerol 3-phosphate (12-methyl-tetradecanoyl, anteiso-C15)  (cytosol)
   Genes: 349741.23.peg.694

64. Anteisopentadecanoyl-phosphatidate cytidylyltransferase (DASYNAI15)
   CTP + Proton + 1,2-dianteisopentadecanoyl-sn-glycerol 3-phosphate (12-methyl-tetradecanoyl, anteiso-C15) → CDP-1,2-dianteisopentadecanoylglycerol (12-methyl-tetradecanoyl, anteiso-C15) + Diphosphate  (cytosol)
   Genes: 349741.23.peg.1936

65. Anteisopentadecanoyl-CDPdiacylglycerolsn-glycerol-3-phosphate 3-phosphatidyltransferase (PGSAAI15)
   CDP-1,2-dianteisopentadecanoylglycerol (12-methyl-tetradecanoyl, anteiso-C15) + Glycerol 3-phosphate → CMP + Proton + Phosphatidylglycerophosphate (12-methyl-tetradecanoyl, anteiso-C15)  (cytosol)
   Genes: 349741.23.peg.16

66. Anteisopentadecanoyl-CDPdiacylglycerol-serine O-phosphatidyltransferase (PSSAAI15)
   CDP-1,2-dianteisopentadecanoylglycerol (12-methyl-tetradecanoyl, anteiso-C15) + L-serine → CMP + Proton + Phosphatidylserine (12-methyl-tetradecanoyl, anteiso-C15)  (cytosol)
   Genes: 349741.23.peg.1622

67. Anteisopentadecanoyl-phosphatidylserine decarboxylase (PSDAI15)
   Proton + Phosphatidylserine (12-methyl-tetradecanoyl, anteiso-C15) → Carbon dioxide + Phosphatidylethanolamine (12-methyl-tetradecanoyl, anteiso-C15)  (cytosol)
   Genes: 349741.23.peg.1958

68. Anteisopentadecanoyl-glycerol-3-phosphate O-acyltransferase (G3PATAI15)
   Fa4coa,Anteiso-C15:0 CoA Anteisopentadecanoyl-CoA + Glycerol 3-phosphate + Proton → 1-anteisopentadecanoyl-sn-glycerol 3-phosphate (12-methyl-tetradecanoyl, anteiso-C15) + Coenzyme A  (cytosol)
   Genes: 349741.23.peg.939 and 349741.23.peg.315

69. Anteisoheptadecanoyl-1-acylglycerol-3-phosphate O-acyltransferase (ACOAAGPATAI17)
   1-anteisoheptadecanoyl-sn-glycerol 3-phosphate (14-methyl-hexadecanoyl, anteiso-C17) + Fa12coa,Anteiso-C17:0 CoA Anteisoheptadecanoyl-CoA → Coenzyme A + 1,2-dianteisoheptadecanoyl-sn-glycerol 3-phosphate (14-methyl-hexadecanoyl, anteiso-C17)  (cytosol)
   Genes: 349741.23.peg.694

70. Anteisoheptadecanoyl-phosphatidate cytidylyltransferase (DASYNAI17)
   CTP + Proton + 1,2-dianteisoheptadecanoyl-sn-glycerol 3-phosphate (14-methyl-hexadecanoyl, anteiso-C17) → CDP-1,2-dianteisoheptadecanoylglycerol (14-methyl-hexadecanoyl, anteiso-C17) + Diphosphate  (cytosol)
   Genes: 349741.23.peg.1936

71. Anteisoheptadecanoyl-CDPdiacylglycerolsn-glycerol-3-phosphate 3-phosphatidyltransferase (PGSAAI17)
   CDP-1,2-dianteisoheptadecanoylglycerol (14-methyl-hexadecanoyl, anteiso-C17) + Glycerol 3-phosphate → CMP + Proton + Phosphatidylglycerophosphate (14-methyl-hexadecanoyl, anteiso-C17)  (cytosol)
   Genes: 349741.23.peg.16

72. Anteisoheptadecanoyl-Phosphatidylglycerophosphate phosphohydrolase (PGPPAI17)
   Water + Phosphatidylglycerophosphate (14-methyl-hexadecanoyl, anteiso-C17) → Phosphatidylglycerol (14-methyl-hexadecanoyl, anteiso-C17) + Hydrogenphosphate  (cytosol)

73. Anteisoheptadecanoyl-CDPdiacylglycerol-serine O-phosphatidyltransferase (PSSAAI17)
   CDP-1,2-dianteisoheptadecanoylglycerol (14-methyl-hexadecanoyl, anteiso-C17) + L-serine → CMP + Proton + Phosphatidylserine (14-methyl-hexadecanoyl, anteiso-C17)  (cytosol)
   Genes: 349741.23.peg.1622

74. Anteisoheptadecanoyl-phosphatidylserine decarboxylase (PSDAI17)
   Proton + Phosphatidylserine (14-methyl-hexadecanoyl, anteiso-C17) → Carbon dioxide + Phosphatidylethanolamine (14-methyl-hexadecanoyl, anteiso-C17)  (cytosol)
   Genes: 349741.23.peg.1958

75. Anteisoheptadecanoyl-glycerol-3-phosphate O-acyltransferase (G3PATAI17)
   Fa12coa,Anteiso-C17:0 CoA Anteisoheptadecanoyl-CoA + Glycerol 3-phosphate → 1-anteisoheptadecanoyl-sn-glycerol 3-phosphate (14-methyl-hexadecanoyl, anteiso-C17) + Coenzyme A  (cytosol)
   Genes: 349741.23.peg.939 and 349741.23.peg.315

76. Glycerol-3-phosphate acyltransferase (C12:0) (G3PAT120), EC 2.3.1.15
   Dodecanoyl-ACP (n-C12:0ACP) + Glycerol 3-phosphate → 1-Dodecanoyl-Glycero-3-Phosphate + Acyl carrier protein  (cytosol)
   Genes: 349741.23.peg.939 and 349741.23.peg.315

77. 1-tetradecanoyl-sn-glycerol 3-phosphate O-acyltransferase (n-C12:0) (AGPAT120), EC 2.3.1.51
   1-Dodecanoyl-Glycero-3-Phosphate + Dodecanoyl-ACP (n-C12:0ACP) → Acyl carrier protein + 1,2-didodecanoyl-sn-glycerol 3-phosphate  (cytosol)
   Genes: 349741.23.peg.694

78. CDP-diacylglycerol synthetase (n-C12:0) (DASYN120), EC 2.7.7.41
   CTP + Proton + 1,2-didodecanoyl-sn-glycerol 3-phosphate → CDP-1,2-didodecanoylglycerol + Diphosphate  (cytosol)
   Genes: 349741.23.peg.1936

79. Phosphatidylglycerol synthase (n-C12:0) (PGSA120), EC 2.7.8.5
   CDP-1,2-didodecanoylglycerol + Glycerol 3-phosphate → CMP + Proton + Phosphatidylglycerophosphate (didodecanoyl, n-C12:0)  (cytosol)
   Genes: 349741.23.peg.16

80. Phosphatidylserine syntase (n-C12:0) (PSSA120), EC 2.7.8.8
   CDP-1,2-didodecanoylglycerol + L-serine → CMP + Proton + Phosphatidylserine (didodecanoyl, n-C12:0)  (cytosol)
   Genes: 349741.23.peg.1622

81. Phosphatidylserine decarboxylase (n-C12:0) (PSD120), EC 4.1.1.65
   Proton + Phosphatidylserine (didodecanoyl, n-C12:0) → Carbon dioxide + Phosphatidylethanolamine (didodecanoyl, n-C12:0)  (cytosol)
   Genes: 349741.23.peg.1958

82. Glycerol-3-phosphate acyltransferase (C14:0) (G3PAT140), EC 2.3.1.15
   Glycerol 3-phosphate + Myristoyl-ACP (n-C14:0ACP) → 1-tetradecanoyl-sn-glycerol 3-phosphate + Acyl carrier protein  (cytosol)
   Genes: 349741.23.peg.939 and 349741.23.peg.315

83. 1-tetradecanoyl-sn-glycerol 3-phosphate O-acyltransferase (n-C14:0) (AGPAT140), EC 2.3.1.51
   1-tetradecanoyl-sn-glycerol 3-phosphate + Myristoyl-ACP (n-C14:0ACP) → Acyl carrier protein + 1,2-ditetradecanoyl-sn-glycerol 3-phosphate  (cytosol)
   Genes: 349741.23.peg.694

84. Glycerol-3-phosphate acyltransferase (C14:1) (G3PAT141), EC 2.3.1.15
   Glycerol 3-phosphate + Myristelaidyl-ACP → 1-Acylglycerol-3P-7-Tetrade + Acyl carrier protein  (cytosol)
   Genes: 349741.23.peg.939 and 349741.23.peg.315

85. 1-tetradec-7-enoyl-sn-glycerol 3-phosphate O-acyltransferase (n-C14:1) (AGPAT141), EC 2.3.1.51
   1-Acylglycerol-3P-7-Tetrade + Myristelaidyl-ACP → Acyl carrier protein + 1,2-ditetradec-7-enoyl-sn-glycerol 3-phosphate  (cytosol)
   Genes: 349741.23.peg.694

86. CDP-diacylglycerol synthetase (n-C14:1) (DASYN141), EC 2.7.7.41
   CTP + Proton + 1,2-ditetradec-7-enoyl-sn-glycerol 3-phosphate → CDP-1,2-ditetradec-7-enoylglycerol + Diphosphate  (cytosol)
   Genes: 349741.23.peg.1936

87. Phosphatidylglycerol synthase (n-C14:1) (PGSA141)
   CDP-1,2-ditetradec-7-enoylglycerol + Glycerol 3-phosphate → CMP + Proton + Phosphatidylglycerophosphate (ditetradec-7-enoyl, n-C14:1)  (cytosol)
   Genes: 349741.23.peg.16

88. Phosphatidylserine syntase (n-C14:1) (PSSA141)
   CDP-1,2-ditetradec-7-enoylglycerol + L-serine → CMP + Proton + Phosphatidylserine (ditetradec-7-enoyl, n-C14:1)  (cytosol)
   Genes: 349741.23.peg.1622

89. Phosphatidylserine decarboxylase (n-C14:1) (PSD141)
   Proton + Phosphatidylserine (ditetradec-7-enoyl, n-C14:1) → Carbon dioxide + Phosphatidylethanolamine (ditetradec-7-enoyl, n-C14:1)  (cytosol)
   Genes: 349741.23.peg.1958

90. Glycerol-3-phosphate acyltransferase (C16:0) (G3PAT160), EC 2.3.1.15
   Glycerol 3-phosphate + Palmitoyl-ACP (n-C16:0ACP) → 1-hexadecanoyl-sn-glycerol 3-phosphate + Acyl carrier protein  (cytosol)
   Genes: 349741.23.peg.939 and 349741.23.peg.315

91. 1-hexadecanoyl-sn-glycerol 3-phosphate O-acyltransferase (n-C16:0) (AGPAT160), EC 2.3.1.51
   1-hexadecanoyl-sn-glycerol 3-phosphate + Palmitoyl-ACP (n-C16:0ACP) → Acyl carrier protein + Phosphatidate-Bile-Pc-Pool  (cytosol)
   Genes: 349741.23.peg.694

92. Glycerol-3-phosphate acyltransferase (C16:1) (G3PAT161), EC 2.3.1.15
   Glycerol 3-phosphate + Cis-hexadec-9-enoyl-[acyl-carrier protein] (n-C16:1) → 1-(9Z-Hexadecenoyl)-Glycero-3-Phosphate + Acyl carrier protein  (cytosol)
   Genes: 349741.23.peg.939 and 349741.23.peg.315

93. 1-hexadec-7-enoyl-sn-glycerol 3-phosphate O-acyltransferase (n-C16:1) (AGPAT161), EC 2.3.1.51
   1-(9Z-Hexadecenoyl)-Glycero-3-Phosphate + Cis-hexadec-9-enoyl-[acyl-carrier protein] (n-C16:1) → Acyl carrier protein + 1,2-dihexadec-9-enoyl-sn-glycerol 3-phosphate  (cytosol)
   Genes: 349741.23.peg.694

94. CDP-diacylglycerol synthetase (n-C16:1) (DASYN161), EC 2.7.7.41
   CTP + Proton + 1,2-dihexadec-9-enoyl-sn-glycerol 3-phosphate → CDP-1,2-dihexadec-9-enoylglycerol + Diphosphate  (cytosol)
   Genes: 349741.23.peg.1936

95. Phosphatidylglycerol synthase (n-C16:1) (PGSA161), EC 2.7.8.5
   CDP-1,2-dihexadec-9-enoylglycerol + Glycerol 3-phosphate → CMP + Proton + Phosphatidylglycerophosphate (dihexadec-9-enoyl, n-C16:1)  (cytosol)
   Genes: 349741.23.peg.16

96. Phosphatidylserine syntase (n-C16:1) (PSSA161), EC 2.7.8.8
   CDP-1,2-dihexadec-9-enoylglycerol + L-serine → CMP + Proton + Phosphatidylserine (dihexadec-9-enoyl, n-C16:1)  (cytosol)
   Genes: 349741.23.peg.1622

97. Phosphatidylserine decarboxylase (n-C16:1) (PSD161), EC 4.1.1.65
   Proton + Phosphatidylserine (dihexadec-9-enoyl, n-C16:1) → Carbon dioxide + Phosphatidylethanolamine (dihexadec-9enoyl, n-C16:1)  (cytosol)
   Genes: 349741.23.peg.1958

98. Glycerol-3-phosphate acyltransferase (C18:0) (G3PAT180), EC 2.3.1.15
   Glycerol 3-phosphate + Octadecanoyl-ACP (n-C18:0ACP) → 1-octadecanoyl-sn-glycerol 3-phosphate + Acyl carrier protein  (cytosol)
   Genes: 349741.23.peg.939 and 349741.23.peg.315

99. 1-octadecanoyl-sn-glycerol 3-phosphate O-acyltransferase (n-C18:0) (AGPAT180), EC 2.3.1.51
   1-octadecanoyl-sn-glycerol 3-phosphate + Octadecanoyl-ACP (n-C18:0ACP) → Acyl carrier protein + 1,2-dioctadecanoyl-sn-glycerol 3-phosphate  (cytosol)
   Genes: 349741.23.peg.694

100. Glycerol-3-phosphate acyltransferase (C18:1) (G3PAT181), EC 2.3.1.15
   Glycerol 3-phosphate + Cis-octadec-11-enoyl-[acyl-carrier protein] (n-C18:1) → 1-octadec-11-enoyl-sn-glycerol 3-phosphate + Acyl carrier protein  (cytosol)
   Genes: 349741.23.peg.939 and 349741.23.peg.315

101. 1-octadec-7-enoyl-sn-glycerol 3-phosphate O-acyltransferase (n-C18:1) (AGPAT181), EC 2.3.1.51
   1-octadec-11-enoyl-sn-glycerol 3-phosphate + Cis-octadec-11-enoyl-[acyl-carrier protein] (n-C18:1) → Acyl carrier protein + 1,2-dioctadec-11-enoyl-sn-glycerol 3-phosphate  (cytosol)
   Genes: 349741.23.peg.694

102. CDP-diacylglycerol synthetase (n-C18:1) (DASYN181), EC 2.7.7.41
   CTP + Proton + 1,2-dioctadec-11-enoyl-sn-glycerol 3-phosphate → CDP-1,2-dioctadec-11-enoylglycerol + Diphosphate  (cytosol)
   Genes: 349741.23.peg.1936

103. Phosphatidylglycerol synthase (n-C18:1) (PGSA181), EC 2.7.8.5
   CDP-1,2-dioctadec-11-enoylglycerol + Glycerol 3-phosphate → CMP + Proton + Phosphatidylglycerophosphate (dioctadec-11-enoyl, n-C18:1)  (cytosol)
   Genes: 349741.23.peg.16

104. Phosphatidylserine syntase (n-C18:1) (PSSA181), EC 2.7.8.8
   CDP-1,2-dioctadec-11-enoylglycerol + L-serine → CMP + Proton + Phosphatidylserine (dioctadec-11-enoyl, n-C18:1)  (cytosol)
   Genes: 349741.23.peg.1622

105. Phosphatidylserine decarboxylase (n-C18:1) (PSD181), EC 4.1.1.65
   Proton + Phosphatidylserine (dioctadec-11-enoyl, n-C18:1) → Carbon dioxide + Phosphatidylethanolamine (dioctadec-11-enoyl, n-C18:1)  (cytosol)
   Genes: 349741.23.peg.1958

106. Glycerol-3-Phosphate Dehydrogenase (NAD) (G3PD1), EC 1.1.1.8, 1.1.1.94
   Glycerol 3-phosphate + Nicotinamide adenine dinucleotide ⇌ Dihydroxyacetone phosphate + Proton + Nicotinamide adenine dinucleotide - reduced  (cytosol)
   Genes: 349741.23.peg.938